KBase model GCF_001189295.1: Synthesis and degradation of ketone bodies
Organism: Chondromyces crocatus
4 reactions and 6 genes.
The model file names no subsystems; reactions are grouped by the subsystem or pathway that their identifiers have in BiGG, VMH, KEGG or MetaCyc, so a group may be only a fragment of its pathway.

- NAD + (R)-3-Hydroxybutanoate <=> NADH + H+ + Acetoacetate in the cytosol. (R)-3-Hydroxybutanoate:NAD+ oxidoreductase (EC 1.1.1.30), encoded by CMC5_RS27885 and CMC5_RS17240. KEGG R01361.
- Succinyl-CoA + Acetoacetate <=> Succinate + Acetoacetyl-CoA in the cytosol. succinyl-CoA:acetoacetate CoA-transferase (EC 2.8.3.5), encoded by CMC5_RS14385 or CMC5_RS14390. KEGG R00410.
- H2O + Acetyl-CoA + Acetoacetyl-CoA => CoA + H+ + HMG-CoA in the cytosol. acetyl-CoA:acetoacetyl-CoA C-acetyltransferase (thioester-hydrolysing, carboxymethyl-forming) (EC 2.3.3.10, 4.1.3.5), encoded by CMC5_RS14790. KEGG R01978.
- HMG-CoA <=> Acetyl-CoA + Acetoacetate in the cytosol. (S)-3-hydroxy-3-methylglutaryl-CoA acetoacetate-lyase (acetyl-CoA-forming) (EC 4.1.3.4), encoded by CMC5_RS24900. KEGG R01360.